Cardiolipin Biosynthesis CL(18:0/18:4(6Z,9Z,12Z,15Z)/18:2(9Z,12Z)/22:6(4Z,7Z,10Z,13Z,16Z,19Z)) (SMP0290253)

Organism: Mus musculus
Category: Metabolite Pathway / Metabolic

Description:
Cardiolipin (CL) is an important component of the inner mitochondrial membrane where it constitutes about 20% of the total lipid composition. It is essential for the optimal function of numerous enzymes that are involved in mitochondrial energy metabolism (Wikipedia). Cardiolipin biosynthesis occurs mainly in the mitochondria, but there also exists an alternative synthesis route for CDP-diacylglycerol that takes place in the endoplasmic reticulum. This second route may supplement this pathway. All membrane-localized enzymes are coloured dark green in the image. First, dihydroxyacetone phosphate (or glycerone phosphate) from glycolysis is used by the cytosolic enzyme glycerol-3-phosphate dehydrogenase [NAD(+)] to synthesize sn-glycerol 3-phosphate. Second, the mitochondrial outer membrane enzyme glycerol-3-phosphate acyltransferase esterifies an acyl-group to the sn-1 position of sn-glycerol 3-phosphate to form 1-acyl-sn-glycerol 3-phosphate (lysophosphatidic acid or LPA). Third, the enzyme 1-acyl-sn-glycerol-3-phosphate acyltransferase converts LPA into phosphatidic acid (PA or 1,2-diacyl-sn-glycerol 3-phosphate) by esterifying an acyl-group to the sn-2 position of the glycerol backbone. PA is then transferred to the inner mitochondrial membrane to continue cardiolipin synthesis. Fourth, magnesium-dependent phosphatidate cytidylyltransferase catalyzes the conversion of PA into CDP-diacylglycerol. Fifth, CDP-diacylglycerol--glycerol-3-phosphate 3-phosphatidyltransferase synthesizes phosphatidylglycerophosphate (PGP). Sixth, phosphatidylglycerophosphatase and protein-tyrosine phosphatase dephosphorylates PGP to form phosphatidylglycerol (PG). Last, cardiolipin synthase catalyzes the synthesis of cardiolipin by transferring a phosphatidyl group from a second CDP-diacylglycerol to PG. It requires a divalent metal cation cofactor.

Reactions among these elements:
1. Dihydroxyacetone phosphate + NADH => Glycerol 3-phosphate + NAD; enzyme: Glycerol-3-phosphate dehydrogenase [NAD(+)], cytoplasmic (Gpd1)
2. LysoPA(18:0/0:0) + Stearidonoyl-CoA => Coenzyme A + PA(18:0/18:4(6Z,9Z,12Z,15Z)); enzyme: 1-Acyl-sn-glycerol-3-phosphate acyltransferase epsilon

Proteins:
Glycerol-3-phosphate dehydrogenase [NAD(+)], cytoplasmic (Gpd1, P13707); Glycerol-3-phosphate dehydrogenase [NAD(+)], cytoplasmic (Gpd1, Q5DTS5); 1-Acyl-sn-glycerol-3-phosphate acyltransferase epsilon (Agpat5, Q9D1E8); 1-acyl-sn-glycerol-3-phosphate acyltransferase epsilon (Agpat5, Q8CGN6); Phosphatidate cytidylyltransferase 2 (Cds2, Q99L43); Phosphatidate cytidylyltransferase 2 (Cds2, Q6NSU1); CDP-diacylglycerol--glycerol-3-phosphate 3-phosphatidyltransferase, mitochondrial (Pgs1, Q8BHF7); CDP-diacylglycerol--glycerol-3-phosphate 3-phosphatidyltransferase, mitochondrial (Pgs1, Q8R4R7); Phosphatidylglycerophosphatase and protein-tyrosine phosphatase 1 (Ptpmt1, Q66GT5); Phosphatidylglycerophosphatase and protein-tyrosine phosphatase 1 (Ptpmt1, Q9D622); Glycerol-3-phosphate acyltransferase; Cardiolipin synthase

Genes in the diagram:
Gpam, Crls1

Metabolites:
CDP-DG(18:2(9Z,12Z)/22:6(4Z,7Z,10Z,13Z,16Z,19Z)); Coenzyme A; Cytidine monophosphate; Cytidine triphosphate; Dihydroxyacetone phosphate; Glycerol 3-phosphate; Heptadecanoyl-CoA; Hydrogen Ion; LysoPA(18:0/0:0); NAD; NADH; PA(18:0/18:4(6Z,9Z,12Z,15Z)); PG(16:0/16:0); Phosphate; Pyrophosphate; Stearidonoyl-CoA; Water

References:
PMID 3027100, PMID 3755721, PMID 3015943, PMID 1721057, PMID 16682971, PMID 16141072